One subsystem of SRR9220700.asm1 (Gibbons-Lab/2021_microbiome_course_data), a genome-scale metabolic model of an organism or community that the file does not name: 3 reactions and 1 gene.
The model file names no subsystems; reactions are grouped by the subsystem or pathway that their identifiers have in BiGG, VMH, KEGG or MetaCyc, so a group may be only a fragment of its pathway.

1. 2 succinyl 6 hydroxy 2 4 cyclohexadiene 1 carboxylate synthase, EC 2.2.1.9, 2.5.1.64, 4.1.1.71, 4.1.3.-, 4.2.99.20
   2-Oxoglutarate + H+ + Isochorismate <=> 2-Succinyl-6-hydroxy-2,4-cyclohexadiene-1-carboxylate + CO2 + Pyruvate  (cytosol)
   Genes: k141_77_135
   MetaNetX MNXR134758

2. R05611
   All-trans-Heptaprenyl diphosphate + Isopentenyl diphosphate => All-trans-Octaprenyl diphosphate + Diphosphate  (cytosol)

3. AMMQLT8_2
   2-Demethylmenaquinol 8 + S-Adenosyl-L-methionine => S-Adenosyl-L-homocysteine + 3 H+ + Menaquinone 8  (cytosol)

Subsystem: Ubiquinone and other terpenoid-quinone biosynthesis